A KEGG organism pathway
Organism: Yersinia pestis Pestoides F (biovar Antiqua) (Prokaryotes > Bacteria > Enterobacteria > Yersinia)
Derived from the reference map by orthology, which does not show that the pathway is active here.

Genes:
YPDSF_3006: DNA mismatch repair protein MutS [K03555]
YPDSF_3603: DNA mismatch repair protein MutL [K03572]
YPDSF_1706: DNA mismatch repair protein MutH [K03573]
YPDSF_3458: ATP-dependent DNA helicase UvrD [K03657; EC 5.6.2.4]
YPDSF_1418: Exodeoxyribonuclease I subunit C [K01141; EC 3.1.11.1]
YPDSF_2217: Exodeoxyribonuclease VII large subunit [K03601; EC 3.1.11.6]
YPDSF_2810: Exodeoxyribonuclease VII small subunit [K03602; EC 3.1.11.6]
YPDSF_0626: exonuclease RecJ [K07462; EC 3.1.-.-]
YPDSF_3647: single-strand binding protein [K03111]
YPDSF_1653: DNA polymerase III, alpha subunit [K02337; EC 2.7.7.7]
YPDSF_4091: DNA polymerase III [K02337; EC 2.7.7.7]
YPDSF_0002: DNA polymerase III, beta subunit [K02338; EC 2.7.7.7]
YPDSF_2759: DNA polymerase III, gamma subunit / DNA polymerase III, tau subunit [K02343; EC 2.7.7.7]
YPDSF_2645: DNA polymerase III, delta subunit [K02340; EC 2.7.7.7]
YPDSF_1841: DNA polymerase III, delta prime subunit [K02341; EC 2.7.7.7]
YPDSF_1630: DNA polymerase III, epsilon subunit [K02342; EC 2.7.7.7]
YPDSF_1341: DNA polymerase III, theta subunit [K02345; EC 2.7.7.7]
YPDSF_3252: DNA polymerase III, chi subunit [K02339; EC 2.7.7.7]
YPDSF_2097: DNA ligase [K01972; EC 6.5.1.2]
YPDSF_3864: DNA ligase [K01972; EC 6.5.1.2]
YPDSF_0081: DNA adenine methylase Dam [K06223; EC 2.1.1.72]
YPDSF_1035: methyltransferase [K06223; EC 2.1.1.72]

This pathway is Mismatch repair - Yersinia pestis Pestoides F (biovar Antiqua).
KEGG pathway ypp03430
Class: Genetic Information Processing > Replication and repair
